Transport reactions in Homo sapiens (part 15 of 22)
Subsystem of Generic genome-scale metabolic model of Homo sapiens (QuantitativeBiology/ai-hackathon-humangem), a genome-scale metabolic model of Homo sapiens. It holds 4018 reactions and 538 genes.

reaction | equation | compartment | EC | gene rule | PMID
MAR08655: transport of calcitroic acid (cytosol to mitochondria) | calcitroic acid [mitochondria] → calcitroic acid [cytosol] | several | - | - | -
MAR08656: transport of calcitroic acid (cytosol to extracellular) | calcitroic acid [cytosol] → calcitroic acid [extracellular] | several | - | - | -
MAR08673: transport of CO2 (cytosol to Golgi apparatus) | CO2 [cytosol] ⇌ CO2 [Golgi apparatus] | several | - | - | -
MAR08678: transport of cortisol (cytosol to extracellular) | cortisol [cytosol] ⇌ cortisol [extracellular] | several | - | - | -
MAR08679: transport of corticosterone (cytosol to extracellular) | corticosterone [cytosol] ⇌ corticosterone [extracellular] | several | - | - | -
MAR08680: transport of corticosterone (cytosol to mitochondria) | corticosterone [cytosol] ⇌ corticosterone [mitochondria] | several | - | - | -
MAR08681: transport of corticosterone (cytosol to endoplasmic reticulum) | corticosterone [cytosol] ⇌ corticosterone [endoplasmic reticulum] | several | - | - | -
MAR08686: transport of 3-mercaptolactate-cysteine-disulfide (cytosol to extracellular) | 3-mercaptolactate-cysteine-disulfide [cytosol] → 3-mercaptolactate-cysteine-disulfide [extracellular] | several | - | - | -
MAR08696: transport of beta-carotene (cytosol to extracellular) | beta-carotene [cytosol] ⇌ beta-carotene [extracellular] | several | - | - | -
MAR08715: transport of retinoyl-glucuronide (cytosol to endoplasmic reticulum) | retinoyl-glucuronide [endoplasmic reticulum] → retinoyl-glucuronide [cytosol] | several | - | - | -
MAR08714: transport of retinoyl-glucuronide (cytosol to extracellular) | retinoyl-glucuronide [cytosol] → retinoyl-glucuronide [extracellular] | several | - | - | -
MAR08716: transport of 13-cis-retinoate (cytosol to endoplasmic reticulum) | 13-cis-retinoate [cytosol] → 13-cis-retinoate [endoplasmic reticulum] | several | - | - | -
MAR08719: transport of 13-cis-retinoyl-glucuronide (cytosol to endoplasmic reticulum) | 13-cis-retinoyl-glucuronide [endoplasmic reticulum] → 13-cis-retinoyl-glucuronide [cytosol] | several | - | - | -
MAR08718: transport of 13-cis-retinoyl-glucuronide (cytosol to extracellular) | 13-cis-retinoyl-glucuronide [cytosol] → 13-cis-retinoyl-glucuronide [extracellular] | several | - | - | -
MAR08723: transport of dopamine-3-O-sulfate (cytosol to extracellular) | dopamine-3-O-sulfate [cytosol] → dopamine-3-O-sulfate [extracellular] | several | - | - | -
MAR08731: transport of sarcosine (cytosol to mitochondria) | sarcosine [cytosol] ⇌ sarcosine [mitochondria] | several | - | - | -
MAR08732: transport of selenate (cytosol to extracellular) | 3 Na+ [extracellular] + selenate [extracellular] → 3 Na+ [cytosol] + selenate [cytosol] | several | - | SLC13A1 | -
MAR08753: transport of methanol (cytosol to lysosome) | methanol [cytosol] ⇌ methanol [lysosome] | several | - | - | -
MAR08756: transport of ethanol (cytosol to peroxisome) | ethanol [cytosol] ⇌ ethanol [peroxisome] | several | - | - | -
MAR08760: transport of D-tagatose (cytosol to extracellular) | D-tagatose [extracellular] → D-tagatose [cytosol] | several | - | - | 33715524
MAR08765: transport of galactose (cytosol to lysosome) | galactose [lysosome] → galactose [cytosol] | several | - | - | -
MAR04858: transport of galactose (cytosol to extracellular) | galactose [cytosol] ⇌ galactose [extracellular] | several | - | SLC2A3 or SLC2A1 or SLC2A2 or SLC2A10 | 11780753, 11882499, 12750891, 16669350, 1701966, 3399500
MAR08876: transport of galactose (cytosol to extracellular) | galactose [extracellular] + Na+ [extracellular] → galactose [cytosol] + Na+ [cytosol] | several | - | - | -
MAR11410: D-Galactose Transport via Proton Symport | galactose [extracellular] + 2 H+ [extracellular] ⇌ galactose [cytosol] + 2 H+ [cytosol] | several | 2.4.1.92 | - | 11024018, 11034615, 12748858, 2490366, 8063771
MAR08877: transport of galactose (cytosol to extracellular) | galactose [extracellular] + 2 Na+ [extracellular] → galactose [cytosol] + 2 Na+ [cytosol] | several | - | SLC5A1 | -
MAR08771: transport of GSH (cytosol to mitochondria) | GSH [cytosol] → GSH [mitochondria] | several | - | SLC25A39 or SLC25A40 | 25637873, 34707288, 35513392
MAR08776: transport of hydroxypyruvate (cytosol to mitochondria) | hydroxypyruvate [cytosol] ⇌ hydroxypyruvate [mitochondria] | several | - | - | -
MAR08785: transport of imidazole-4-acetaldehyde (cytosol to mitochondria) | imidazole-4-acetaldehyde [cytosol] ⇌ imidazole-4-acetaldehyde [mitochondria] | several | - | - | -
MAR08789: transport of nicotinamide D-ribonucleotide (cytosol to nucleus) | nicotinamide D-ribonucleotide [cytosol] ⇌ nicotinamide D-ribonucleotide [nucleus] | several | - | - | -
MAR08793: transport of PAP (cytosol to Golgi apparatus) | PAP [Golgi apparatus] → PAP [cytosol] | several | - | - | -
MAR08797: transport of phenylacetylglutamine (cytosol to extracellular) | phenylacetylglutamine [cytosol] ⇌ phenylacetylglutamine [extracellular] | several | - | - | -
MAR08828: transport of PI pool (cytosol to nucleus) | PI pool [cytosol] ⇌ PI pool [nucleus] | several | - | - | 29937227, 32530796
MAR08834: transport of Pi (cytosol to Golgi apparatus) | Pi [Golgi apparatus] → Pi [cytosol] | several | - | - | -
MAR08837: transport of phosphatidylinositol-4,5-bisphosphate (cytosol to nucleus) | phosphatidylinositol-4,5-bisphosphate [cytosol] ⇌ phosphatidylinositol-4,5-bisphosphate [nucleus] | several | - | - | 29937227, 32530796
MAR08838: transport of 1-phosphatidyl-1D-myo-inositol-4-phosphate (cytosol to nucleus) | 1-phosphatidyl-1D-myo-inositol-4-phosphate [cytosol] ⇌ 1-phosphatidyl-1D-myo-inositol-4-phosphate [nucleus] | several | - | - | 29937227, 32530796
MAR08839: transport of 1D-myo-inositol-1,3,4,5,6-pentakisphosphate (cytosol to nucleus) | 1D-myo-inositol-1,3,4,5,6-pentakisphosphate [cytosol] ⇌ 1D-myo-inositol-1,3,4,5,6-pentakisphosphate [nucleus] | several | - | - | -
MAR08840: transport of 1D-myo-inositol-1,3,4,6-tetrakisphosphate (cytosol to nucleus) | 1D-myo-inositol-1,3,4,6-tetrakisphosphate [cytosol] ⇌ 1D-myo-inositol-1,3,4,6-tetrakisphosphate [nucleus] | several | - | - | -
MAR08841: transport of 1D-myo-inositol-1,4-bisphosphate (cytosol to nucleus) | 1D-myo-inositol-1,4-bisphosphate [cytosol] ⇌ 1D-myo-inositol-1,4-bisphosphate [nucleus] | several | - | - | -
MAR08843: transport of myo-inositol-hexakisphosphate (cytosol to nucleus) | myo-inositol-hexakisphosphate [cytosol] ⇌ myo-inositol-hexakisphosphate [nucleus] | several | - | - | -
MAR08844: transport of 1D-myo-inositol-bisdiphosphate... (cytosol to nucleus) | 1D-myo-inositol-bisdiphosphate-tetrakisphosphate [cytosol] ⇌ 1D-myo-inositol-bisdiphosphate-tetrakisphosphate [nucleus] | several | - | - | -
MAR08845: transport of triphosphate (cytosol to nucleus) | triphosphate [cytosol] ⇌ triphosphate [nucleus] | several | - | - | -
MAR08846: transport of dehydroascorbic acid (cytosol to extracellular) | dehydroascorbic acid [cytosol] ⇌ dehydroascorbic acid [extracellular] | several | - | SLC2A3 or SLC2A1 or SLC2A4 | -
MAR08848: transport of thiocyanate (cytosol to mitochondria) | thiocyanate [mitochondria] → thiocyanate [cytosol] | several | - | - | -
MAR06514: transport of thiocyanate (cytosol to extracellular) | thiocyanate [cytosol] ⇌ thiocyanate [extracellular] | several | - | - | -
MAR08849: transport of 3,5,3-triiodothyronine-4-sulfate (cytosol to extracellular) | 3,5,3-triiodothyronine-4-sulfate [cytosol] → 3,5,3-triiodothyronine-4-sulfate [extracellular] | several | - | - | -
MAR08850: transport of testosterone glucuronide (cytosol to extracellular) | ATP [cytosol] + H2O [cytosol] + testosterone glucuronide [cytosol] → ADP [cytosol] + H+ [cytosol] + Pi [cytosol] + testosterone glucuronide [extracellular] | several | - | ABCC1 | -
MAR08851: transport of testosterone glucuronide (cytosol to endoplasmic reticulum) | testosterone glucuronide [cytosol] ⇌ testosterone glucuronide [endoplasmic reticulum] | several | - | - | -
MAR08852: transport of testosterone (cytosol to extracellular) | testosterone [cytosol] ⇌ testosterone [extracellular] | several | - | - | -
MAR08853: transport of thiosulfate (cytosol to extracellular) | 3 Na+ [extracellular] + thiosulfate [extracellular] → 3 Na+ [cytosol] + thiosulfate [cytosol] | several | - | SLC13A1 | -
MAR08854: transport of thromboxane A2 (cytosol to extracellular) | thromboxane A2 [cytosol] ⇌ thromboxane A2 [extracellular] | several | - | - | -
MAR08855: transport of thromboxane A2 (cytosol to endoplasmic reticulum) | thromboxane A2 [cytosol] ⇌ thromboxane A2 [endoplasmic reticulum] | several | - | - | -
MAR08856: transport of UDP-galactose (cytosol to Golgi apparatus) | UDP-galactose [cytosol] → UDP-galactose [Golgi apparatus] | several | - | - | -
MAR08858: transport of UDP (cytosol to lysosome) | UDP [cytosol] ⇌ UDP [lysosome] | several | - | - | -
MAR08860: transport of urate (cytosol to peroxisome) | urate [peroxisome] → urate [cytosol] | several | - | PXMP2 | 19352492
MAR08863: transport of 12-hydroxydodecanoic acid (cytosol to extracellular) | 12-hydroxydodecanoic acid [cytosol] ⇌ 12-hydroxydodecanoic acid [extracellular] | several | - | - | -
MAR08864: transport of 14-hydroxytetradecanoic acid (cytosol to extracellular) | 14-hydroxytetradecanoic acid [cytosol] ⇌ 14-hydroxytetradecanoic acid [extracellular] | several | - | - | -
MAR08865: transport of 16-hydroxyhexadecanoic acid (cytosol to extracellular) | 16-hydroxyhexadecanoic acid [cytosol] ⇌ 16-hydroxyhexadecanoic acid [extracellular] | several | - | - | -
MAR08866: transport of 19-hydroxytestosterone (cytosol to extracellular) | 19-hydroxytestosterone [cytosol] ⇌ 19-hydroxytestosterone [extracellular] | several | - | - | -
MAR08869: transport of aflatoxin B1-exo-8,9-epoxide (cytosol to extracellular) | aflatoxin B1-exo-8,9-epoxide [cytosol] ⇌ aflatoxin B1-exo-8,9-epoxide [extracellular] | several | - | - | -
MAR08870: transport of estradiol-17beta (cytosol to extracellular) | estradiol-17beta [cytosol] ⇌ estradiol-17beta [extracellular] | several | - | - | -
MAR08873: transport of IV3NeuAc,III3Fuc-nLc4Cer (cytosol to extracellular) | IV3NeuAc,III3Fuc-nLc4Cer [cytosol] ⇌ IV3NeuAc,III3Fuc-nLc4Cer [extracellular] | several | - | - | -
MAR08874: transport of IV3NeuAc,III3Fuc-nLc4Cer (cytosol to Golgi apparatus) | IV3NeuAc,III3Fuc-nLc4Cer [cytosol] ⇌ IV3NeuAc,III3Fuc-nLc4Cer [Golgi apparatus] | several | - | - | -
MAR08875: transport of 6-deoxy-L-galactose (cytosol to lysosome) | 6-deoxy-L-galactose [lysosome] → 6-deoxy-L-galactose [cytosol] | several | - | - | -
MAR08878: transport of globoside (cytosol to extracellular) | globoside [cytosol] ⇌ globoside [extracellular] | several | - | - | -
MAR08880: transport of GD1beta (cytosol to Golgi apparatus) | GD1beta [cytosol] ⇌ GD1beta [Golgi apparatus] | several | - | - | -
MAR08881: transport of GD1beta (cytosol to extracellular) | GD1beta [cytosol] ⇌ GD1beta [extracellular] | several | - | - | -
MAR08882: transport of GD1c (cytosol to Golgi apparatus) | GD1c [cytosol] ⇌ GD1c [Golgi apparatus] | several | - | - | -
MAR08883: transport of GD1c (cytosol to extracellular) | GD1c [cytosol] ⇌ GD1c [extracellular] | several | - | - | -
MAR08885: transport of glucose (cytosol to lysosome) | glucose [lysosome] → glucose [cytosol] | several | - | - | -
MAR01378: Transport of D-Glucose via Proton Symport | glucose [extracellular] + 2 H+ [extracellular] ⇌ glucose [cytosol] + 2 H+ [cytosol] | several | 3.2.1.50 | SLC5A1 | 11024018, 11034615, 12748858, 2490366, 8063771
MAR05027: transport of glucose (cytosol to endoplasmic reticulum) | glucose [cytosol] ⇌ glucose [endoplasmic reticulum] | several | - | SLC2A1 | 11780753, 11780754, 11882499, 16314530, 16669350, 9770484
MAR01377: Glucose Transport via Membrane Vesicle | glucose [endoplasmic reticulum] → glucose [extracellular] | several | 3.2.1.31 | - | 11882499
MAR05029: transport of glucose (cytosol to extracellular) | glucose [cytosol] ⇌ glucose [extracellular] | several | - | SLC2A3 or SLC2A9 or SLC2A1 or SLC2A11 or SLC2A8 or SLC2A5 or SLC2A12 or SLC2A6 or SLC2A2 or SLC2A14 or SLC2A4 or SLC2A7 or SLC2A10 | 11780753, 11780754, 11882499, 16314530, 16669350, 9770484
MAR05450: transport of glucose (cytosol to extracellular) | glucose [extracellular] + Na+ [extracellular] → glucose [cytosol] + Na+ [cytosol] | several | - | SLC5A9 or SLC5A2 or SLC5A10 or SLC5A11 | 12748858
MAR07675: transport of glucose (cytosol to Golgi apparatus) | glucose [cytosol] ⇌ glucose [Golgi apparatus] | several | - | SLC2A1 | -
MAR08884: transport of glucose (cytosol to extracellular) | glucose [extracellular] + 2 Na+ [extracellular] → glucose [cytosol] + 2 Na+ [cytosol] | several | - | SLC5A1 | -
MAR08889: transport of betaine (cytosol to extracellular) | betaine [extracellular] + 2 Na+ [extracellular] → betaine [cytosol] + 2 Na+ [cytosol] | several | - | SLC6A12 | -
MAR08892: H+/K+-exchanging ATPase | ATP [cytosol] + H2O [cytosol] + K+ [extracellular] → ADP [cytosol] + H+ [extracellular] + K+ [cytosol] + Pi [cytosol] | several | 7.2.2.19 | (ATP4A and ATP4B) or (ATP12A and ATP4B) | 11341842, 2160952
MAR08893: transport of glycerate (cytosol to extracellular) | glycerate [cytosol] → glycerate [extracellular] | several | - | - | -
MAR08895: transport of GP1calpha (cytosol to Golgi apparatus) | GP1calpha [cytosol] ⇌ GP1calpha [Golgi apparatus] | several | - | - | -
MAR08896: transport of GP1calpha (cytosol to extracellular) | GP1calpha [cytosol] ⇌ GP1calpha [extracellular] | several | - | - | -
MAR08897: transport of GP1c (cytosol to Golgi apparatus) | GP1c [cytosol] ⇌ GP1c [Golgi apparatus] | several | - | - | -
MAR08898: transport of GP1c (cytosol to extracellular) | GP1c [cytosol] ⇌ GP1c [extracellular] | several | - | - | -
MAR08899: transport of GQ1balpha (cytosol to extracellular) | GQ1balpha [cytosol] ⇌ GQ1balpha [extracellular] | several | - | - | -
MAR08900: transport of GQ1balpha (cytosol to Golgi apparatus) | GQ1balpha [cytosol] ⇌ GQ1balpha [Golgi apparatus] | several | - | - | -
MAR08901: transport of GQ1b (cytosol to extracellular) | GQ1b [cytosol] ⇌ GQ1b [extracellular] | several | - | - | -
MAR08902: transport of GQ1b (cytosol to Golgi apparatus) | GQ1b [cytosol] ⇌ GQ1b [Golgi apparatus] | several | - | - | -
MAR08903: transport of GT1a (cytosol to extracellular) | GT1a [cytosol] ⇌ GT1a [extracellular] | several | - | - | -
MAR08904: transport of GT1a (cytosol to Golgi apparatus) | GT1a [cytosol] ⇌ GT1a [Golgi apparatus] | several | - | - | -
MAR08905: transport of 4-hydroxy-17beta-estradiol (cytosol to extracellular) | 4-hydroxy-17beta-estradiol [cytosol] ⇌ 4-hydroxy-17beta-estradiol [extracellular] | several | - | - | -
MAR08906: transport of 4-hydroxy-17beta-estradiol (cytosol to endoplasmic reticulum) | 4-hydroxy-17beta-estradiol [cytosol] ⇌ 4-hydroxy-17beta-estradiol [endoplasmic reticulum] | several | - | - | -
MAR08907: transport of 4-hydroxyphenylacetate (cytosol to extracellular) | 4-hydroxyphenylacetate [cytosol] ⇌ 4-hydroxyphenylacetate [extracellular] | several | - | - | -
MAR08908: transport of L-iduronic acid (cytosol to lysosome) | H+ [cytosol] + L-iduronic acid [cytosol] ⇌ H+ [lysosome] + L-iduronic acid [lysosome] | several | - | SLC17A5 | -
MAR08913: transport of lactose (cytosol to Golgi apparatus) | lactose [Golgi apparatus] → lactose [cytosol] | several | - | - | -
MAR08763: transport of lactose (cytosol to lysosome) | lactose [cytosol] ⇌ lactose [lysosome] | several | - | - | -
MAR08919: transport of mannose (cytosol to endoplasmic reticulum) | mannose [endoplasmic reticulum] → mannose [cytosol] | several | - | - | -
MAR08920: transport of mannose (cytosol to Golgi apparatus) | mannose [Golgi apparatus] → mannose [cytosol] | several | - | - | -
MAR08921: transport of methanol (cytosol to endoplasmic reticulum) | methanol [cytosol] ⇌ methanol [endoplasmic reticulum] | several | - | - | -
MAR08925: transport of Na+ and NH3 (cytosol to extracellular) | Na+ [extracellular] + NH3 [cytosol] → Na+ [cytosol] + NH3 [extracellular] | several | - | - | -
MAR08926: transport of NH3 (cytosol to peroxisome) | NH3 [cytosol] ⇌ NH3 [peroxisome] | several | - | - | -
MAR08927: transport of (1R,2S)-naphthalene 1,2-oxide (cytosol to extracellular) | (1R,2S)-naphthalene 1,2-oxide [cytosol] ⇌ (1R,2S)-naphthalene 1,2-oxide [extracellular] | several | - | - | -
MAR08931: transport of progesterone (cytosol to extracellular) | progesterone [cytosol] ⇌ progesterone [extracellular] | several | - | - | -
MAR08969: Acid Phosphatase (FMN), Extracellular | FMN + H2O → Pi + riboflavin | extracellular | - | ALPI | -
MAR06505: transport of riboflavin (cytosol to extracellular) | riboflavin [cytosol] ⇌ riboflavin [extracellular] | several | - | - | -
MAR08730: transport of riboflavin (cytosol to extracellular) | ATP [cytosol] + H2O [cytosol] + riboflavin [extracellular] → ADP [cytosol] + H+ [cytosol] + Pi [cytosol] + riboflavin [cytosol] | several | - | SLC52A3 | -
MAR09910: Secretion of Riboflavin | ATP [cytosol] + H2O [cytosol] + riboflavin [cytosol] → ADP [cytosol] + H+ [cytosol] + Pi [cytosol] + riboflavin [extracellular] | several | - | SLC52A1 or SLC52A2 | 21854757, 20463145, 8504119
MAR08976: K Transport | H+ [cytosol] + K+ [extracellular] ⇌ H+ [extracellular] + K+ [cytosol] | several | - | - | -
MAR08982: Transport of NAD into Mitochondria | NAD+ [cytosol] ⇌ NAD+ [mitochondria] | several | - | - | -
MAR08986: (R)-Pantetheine Amidohydrolase | H2O + pantetheine → cysteamine + pantothenate | extracellular | - | - | -
MAR07817: Cysteamine:Oxygen Oxidoreductase, Extracellular | cysteamine + O2 → H+ + hypotaurine | extracellular | - | - | -
MAR04721: transport of pantothenate (cytosol to extracellular) | Na+ [extracellular] + pantothenate [extracellular] → Na+ [cytosol] + pantothenate [cytosol] | several | - | SLC5A6 | 10334869, 12603856, 17024033, 9516450
MAR09057: Transport of (R)-Pantothenate | pantothenate [extracellular] ⇌ pantothenate [cytosol] | several | - | - | 21749321
MAR09607: Pantothenate Transport via Sodium Symport | 2 Na+ [extracellular] + pantothenate [extracellular] → 2 Na+ [cytosol] + pantothenate [cytosol] | several | - | SLC5A6 | 10329687, 10334869, 12646417, 15561972, 9516450
MAR08987: Diphopshate Transporter, Mitochondrial | PPi [cytosol] ⇌ PPi [mitochondria] | several | - | - | -
MAR08991: Transport of Ubiquinol into Lymph | ubiquinol [cytosol] ⇌ ubiquinol [extracellular] | several | - | - | 17482886
MAR08994: Secretion of Sulfocysteine into Extracellular Space | S-Sulfo-L-Cysteine [cytosol] ⇌ S-Sulfo-L-Cysteine [extracellular] | several | - | - | 2621485
MAR08997: Transport of Ubiquinol into Cytosol | ubiquinol [mitochondria] ⇌ ubiquinol [cytosol] | several | - | - | -
MAR08998: Transport of Ubiquinone into Mitochondria | ubiquinone [cytosol] ⇌ ubiquinone [mitochondria] | several | - | - | -
MAR08999: Transport of 3- (4-Hydroxyphenyl)Pyruvate | 4-hydroxyphenylpyruvate [extracellular] ⇌ 4-hydroxyphenylpyruvate [cytosol] | several | - | - | -
MAR06781: transport of 4-hydroxyphenylpyruvate (cytosol to mitochondria) | 4-hydroxyphenylpyruvate [cytosol] + H+ [cytosol] ⇌ 4-hydroxyphenylpyruvate [mitochondria] + H+ [mitochondria] | several | - | - | -
MAR09000: Transport of 3-Methyl-2-Oxobutanoate | 3-methyl-2-oxobutyrate [extracellular] ⇌ 3-methyl-2-oxobutyrate [cytosol] | several | - | - | -
MAR00045: 3-Methyl-2-Oxobutanoate Mitochondrial Transport via Proton Symport | 3-methyl-2-oxobutyrate [cytosol] + H+ [cytosol] → 3-methyl-2-oxobutyrate [mitochondria] + H+ [mitochondria] | several | - | - | 8428987
MAR03746: transport of 3-methyl-2-oxobutyrate (cytosol to mitochondria) | 3-methyl-2-oxobutyrate [cytosol] ⇌ 3-methyl-2-oxobutyrate [mitochondria] | several | - | - | -
MAR09001: Transport of 3-Methyl-2-Oxopentanoate | 2-oxo-3-methylvalerate [extracellular] ⇌ 2-oxo-3-methylvalerate [cytosol] | several | - | - | -
MAR08093: transport of 2-oxo-3-methylvalerate (cytosol to mitochondria) | 2-oxo-3-methylvalerate [cytosol] + H+ [cytosol] → 2-oxo-3-methylvalerate [mitochondria] + H+ [mitochondria] | several | - | - | -
MAR09003: Transport of 4-Methyl-2-Oxopentanoate | 4-methyl-2-oxopentanoate [extracellular] ⇌ 4-methyl-2-oxopentanoate [cytosol] | several | - | - | -
MAR08099: transport of 4-methyl-2-oxopentanoate (cytosol to mitochondria) | 4-methyl-2-oxopentanoate [cytosol] + H+ [cytosol] → 4-methyl-2-oxopentanoate [mitochondria] + H+ [mitochondria] | several | - | - | -
MAR09004: Transport of 5-S-Methyl-5-Thioadenosine | 5-methylthioadenosine [extracellular] ⇌ 5-methylthioadenosine [cytosol] | several | - | - | -
MAR09005: Transport of 5-Oxoprolinate | 5-oxoproline [extracellular] + 2 Na+ [extracellular] ⇌ 5-oxoproline [cytosol] + 2 Na+ [cytosol] | several | - | - | -
MAR09006: Transport of S-Adenosyl-L-Homocysteine | SAH [extracellular] ⇌ SAH [cytosol] | several | - | - | -
MAR09007: Transport of 5-Amino-1- (5-Phospho-D-Ribosyl)Imidazole-4-Carboxamide | AICAR [extracellular] ⇌ AICAR [cytosol] | several | 1.1.1.44 | - | -
MAR09008: Transport of Anthranilate | anthranilate [extracellular] ⇌ anthranilate [cytosol] | several | - | - | -
MAR09009: Transport of N-Carbamoyl-L-Aspartate | N-carbamoyl-L-aspartate [extracellular] ⇌ N-carbamoyl-L-aspartate [cytosol] | several | - | - | -
MAR09014: transport of GSH (cytosol to peroxisome) | GSH [cytosol] → GSH [peroxisome] | several | - | - | -
MAR09015: transport of SAM (cytosol to mitochondria) | SAM [cytosol] → SAM [mitochondria] | several | - | SLC25A26 | 14674884
MAR09016: transport of NADPH (cytosol to lysosome) | NADPH [cytosol] → NADPH [lysosome] | several | - | - | -
MAR09017: transport of NADPH (cytosol to nucleus) | NADPH [cytosol] ⇌ NADPH [nucleus] | several | - | - | -
MAR09018: transport of ADP (cytosol to lysosome) | ADP [cytosol] → ADP [lysosome] | several | - | - | -
MAR09020: transport of FAD (cytosol to mitochondria) | FAD [cytosol] → FAD [mitochondria] | several | - | SLC25A32 | 32166001
MAR09060: Transport of Glyceraldehyde | glyceraldehyde [extracellular] + Na+ [extracellular] ⇌ glyceraldehyde [cytosol] + Na+ [cytosol] | several | - | - | -
MAR09173: transport of XTP (cytosol to extracellular) | XTP [cytosol] ⇌ XTP [extracellular] | several | - | - | -
MAR09174: transport of itaconate (cytosol to mitochondria) | itaconate [cytosol] ⇌ itaconate [mitochondria] | several | - | - | -
MAR09175: transport of itaconate (cytosol to extracellular) | itaconate [cytosol] ⇌ itaconate [extracellular] | several | - | - | -
MAR09176: transport of estriol (cytosol to extracellular) | estriol [cytosol] ⇌ estriol [extracellular] | several | - | - | -
MAR09181: transport of D-arginine (cytosol to peroxisome) | D-arginine [cytosol] ⇌ D-arginine [peroxisome] | several | - | PXMP2 | 19352492
MAR09182: transport of D-arginine (cytosol to extracellular) | D-arginine [cytosol] ⇌ D-arginine [extracellular] | several | - | - | -
MAR09183: transport of ADP-glucose (cytosol to extracellular) | ADP-glucose [cytosol] ⇌ ADP-glucose [extracellular] | several | - | - | -
MAR09184: transport of ADP-mannose (cytosol to extracellular) | ADP-mannose [cytosol] ⇌ ADP-mannose [extracellular] | several | - | - | -
MAR09185: transport of D-ribulose (cytosol to extracellular) | D-ribulose [cytosol] ⇌ D-ribulose [extracellular] | several | - | - | -
MAR09187: transport of glucose-1,6-bisphosphate (cytosol to extracellular) | glucose-1,6-bisphosphate [cytosol] ⇌ glucose-1,6-bisphosphate [extracellular] | several | - | - | -
MAR09188: transport of hyodeoxycholate (cytosol to extracellular) | hyodeoxycholate [cytosol] ⇌ hyodeoxycholate [extracellular] | several | - | - | -
MAR09189: transport of glycodeoxycholate (cytosol to extracellular) | glycodeoxycholate [cytosol] ⇌ glycodeoxycholate [extracellular] | several | - | - | -
MAR09193: transport of agmatine (cytosol to extracellular) | agmatine [cytosol] ⇌ agmatine [extracellular] | several | - | SLC22A2 | -
MAR09194: transport of agmatine (cytosol to mitochondria) | agmatine [cytosol] ⇌ agmatine [mitochondria] | several | - | - | -
MAR09196: transport of Fe3+ (cytosol to extracellular) | Fe3+ [extracellular] → Fe3+ [cytosol] | several | - | HEPH or SLC40A1 | -
MAR09585: transport of quinidine (cytosol to extracellular) | H+ [cytosol] + quinidine [extracellular] → H+ [extracellular] + quinidine [cytosol] | several | - | SLC67A1 | -
MAR09586: transport of Mg2+ (cytosol to extracellular) | Mg2+ [extracellular] → Mg2+ [cytosol] | several | - | SLC41A1 or SLC41A2 | -
MAR09587: transport of Cu2+ (cytosol to extracellular) | Cu2+ [extracellular] → Cu2+ [cytosol] | several | - | SLC31A1 | -
MAR09608: transport of lipoic acid (cytosol to extracellular) | lipoic acid [extracellular] + 2 Na+ [extracellular] → lipoic acid [cytosol] + 2 Na+ [cytosol] | several | - | SLC5A6 | 9516450, 10329687, 15561972
MAR09625: transport of 1,2-diacylglycerol-LD-PE pool (cytosol to endoplasmic reticulum) | 1,2-diacylglycerol-LD-PE pool [endoplasmic reticulum] → 1,2-diacylglycerol-LD-PE pool [cytosol] | several | - | - | -
MAR09627: transport of LacCer pool (cytosol to endoplasmic reticulum) | LacCer pool [endoplasmic reticulum] ⇌ LacCer pool [cytosol] | several | - | - | -
MAR08145: transport of LacCer pool (cytosol to Golgi apparatus) | LacCer pool [cytosol] ⇌ LacCer pool [Golgi apparatus] | several | - | - | -
MAR08202: transport of LacCer pool (cytosol to lysosome) | LacCer pool [cytosol] ⇌ LacCer pool [lysosome] | several | - | - | -
MAR09640: transport of LacCer pool (cytosol to extracellular) | LacCer pool [cytosol] ⇌ LacCer pool [extracellular] | several | - | - | -
MAR12048: Lactosylceramide Endocytosis | LacCer pool [extracellular] → LacCer pool [Golgi apparatus] | several | - | - | -
MAR12049: Lactosylceramide Endocytosis | LacCer pool [extracellular] → LacCer pool [lysosome] | several | - | - | -
MAR09628: transport of GSSG (cytosol to endoplasmic reticulum) | GSSG [endoplasmic reticulum] ⇌ GSSG [cytosol] | several | - | - | -
MAR11312: Oxidized Glutathione Irreversible Active Transport (Rbc) | ATP [cytosol] + GSSG [cytosol] + H2O [cytosol] → ADP [cytosol] + GSSG [extracellular] + H+ [cytosol] + Pi [cytosol] | several | - | - | 21749716
MAR09629: transport of gpi_sig (cytosol to endoplasmic reticulum) | gpi_sig [endoplasmic reticulum] ⇌ gpi_sig [cytosol] | several | - | - | -
MAR09635: transport of gpi_sig (cytosol to extracellular) | gpi_sig [cytosol] ⇌ gpi_sig [extracellular] | several | - | - | -
MAR09630: transport of m3gacpail_prot heparan sulfate (cytosol to endoplasmic reticulum) | m3gacpail_prot heparan sulfate [endoplasmic reticulum] ⇌ m3gacpail_prot heparan sulfate [cytosol] | several | - | - | -
MAR09658: transport of m3gacpail_prot heparan sulfate (cytosol to extracellular) | m3gacpail_prot heparan sulfate [cytosol] ⇌ m3gacpail_prot heparan sulfate [extracellular] | several | - | - | -
MAR09631: transport of mem2emgacpail_prot heparan sulfate (cytosol to endoplasmic reticulum) | mem2emgacpail_prot heparan sulfate [endoplasmic reticulum] ⇌ mem2emgacpail_prot heparan sulfate [cytosol] | several | - | - | -
MAR09663: transport of mem2emgacpail_prot heparan sulfate (cytosol to extracellular) | mem2emgacpail_prot heparan sulfate [cytosol] ⇌ mem2emgacpail_prot heparan sulfate [extracellular] | several | - | - | -
MAR09632: transport of dem2emgacpail_prot heparan sulfate (cytosol to endoplasmic reticulum) | dem2emgacpail_prot heparan sulfate [endoplasmic reticulum] ⇌ dem2emgacpail_prot heparan sulfate [cytosol] | several | - | - | -
MAR09654: transport of dem2emgacpail_prot heparan sulfate (cytosol to extracellular) | dem2emgacpail_prot heparan sulfate [cytosol] ⇌ dem2emgacpail_prot heparan sulfate [extracellular] | several | - | - | -
MAR09633: transport of dgpi_prot heparan sulfate (cytosol to endoplasmic reticulum) | dgpi_prot heparan sulfate [endoplasmic reticulum] ⇌ dgpi_prot heparan sulfate [cytosol] | several | - | - | -
MAR09653: transport of dgpi_prot heparan sulfate (cytosol to extracellular) | dgpi_prot heparan sulfate [cytosol] ⇌ dgpi_prot heparan sulfate [extracellular] | several | - | - | -
MAR09634: transport of ethanolamine-phosphate (cytosol to endoplasmic reticulum) | ethanolamine-phosphate [endoplasmic reticulum] ⇌ ethanolamine-phosphate [cytosol] | several | - | - | -
MAR09827: Transport of Ethanolamine Phosphate | ethanolamine-phosphate [extracellular] ⇌ ethanolamine-phosphate [cytosol] | several | - | - | -
MAR09636: transport of L-iduronic acid (cytosol to extracellular) | L-iduronic acid [cytosol] → L-iduronic acid [extracellular] | several | - | - | -
MAR09638: transport of 4-aminobutanal (cytosol to extracellular) | 4-aminobutanal [cytosol] ⇌ 4-aminobutanal [extracellular] | several | - | - | -
MAR09639: transport of alloxan (cytosol to extracellular) | alloxan [cytosol] ⇌ alloxan [extracellular] | several | - | - | -
MAR09641: transport of sphingosine (cytosol to extracellular) | sphingosine [cytosol] ⇌ sphingosine [extracellular] | several | - | - | -
MAR09642: transport of ADP-ribose-2-phosphate (cytosol to extracellular) | ADP-ribose-2-phosphate [cytosol] ⇌ ADP-ribose-2-phosphate [extracellular] | several | - | - | -
MAR09643: transport of G00040 (cytosol to extracellular) | G00040 [cytosol] ⇌ G00040 [extracellular] | several | - | - | -
MAR09644: transport of G00079 (cytosol to extracellular) | G00079 [cytosol] ⇌ G00079 [extracellular] | several | - | - | -
MAR09645: transport of G00082 (cytosol to extracellular) | G00082 [cytosol] ⇌ G00082 [extracellular] | several | - | - | -
MAR09646: transport of G00083 (cytosol to extracellular) | G00083 [cytosol] ⇌ G00083 [extracellular] | several | - | - | -
MAR09647: transport of V3(NeuAc)2-Gb5Cer (cytosol to extracellular) | V3(NeuAc)2-Gb5Cer [cytosol] ⇌ V3(NeuAc)2-Gb5Cer [extracellular] | several | - | - | -
MAR09651: transport of G00086 (cytosol to extracellular) | G00086 [cytosol] ⇌ G00086 [extracellular] | several | - | - | -
MAR09652: transport of homovanillate (cytosol to extracellular) | homovanillate [cytosol] → homovanillate [extracellular] | several | - | - | -
MAR09656: transport of 4-hydroxyretinoic acid (cytosol to extracellular) | 4-hydroxy-all-trans-retinoate [cytosol] ⇌ 4-hydroxy-all-trans-retinoate [extracellular] | several | - | - | -
MAR09657: transport of 3-deoxy-D-glycero-D-galacto-2... (cytosol to extracellular) | 3-deoxy-D-glycero-D-galacto-2-nonulosonic acid [cytosol] ⇌ 3-deoxy-D-glycero-D-galacto-2-nonulosonic acid [extracellular] | several | - | - | -
MAR09659: transport of eumelanin (cytosol to extracellular) | eumelanin [cytosol] ⇌ eumelanin [extracellular] | several | - | - | -
MAR09664: transport of 1,2-diacylglycerol-LD-TAG pool (cytosol to Golgi apparatus) | 1,2-diacylglycerol-LD-TAG pool [Golgi apparatus] → 1,2-diacylglycerol-LD-TAG pool [cytosol] | several | - | - | -
MAR09665: transport of AMP (cytosol to Golgi apparatus) | AMP [Golgi apparatus] ⇌ AMP [cytosol] | several | - | - | -
MAR09666: transport of phosphatidate-LD-PC pool (cytosol to Golgi apparatus) | phosphatidate-LD-PC pool [Golgi apparatus] → phosphatidate-LD-PC pool [cytosol] | several | - | - | -
MAR10052: phosphatidate-LD-PC pool transport(Cytosol to Mitochondria) | phosphatidate-LD-PC pool [cytosol] ⇌ phosphatidate-LD-PC pool [mitochondria] | several | - | - | -
MAR09667: transport of n5m2masn (cytosol to Golgi apparatus) | n5m2masn [Golgi apparatus] ⇌ n5m2masn [cytosol] | several | - | - | -
MAR09648: transport of n5m2masn (cytosol to extracellular) | n5m2masn [cytosol] ⇌ n5m2masn [extracellular] | several | - | - | -
MAR09668: transport of glcnac-alpha-1,4-core 2 (cytosol to Golgi apparatus) | glcnac-alpha-1,4-core 2 [Golgi apparatus] ⇌ glcnac-alpha-1,4-core 2 [cytosol] | several | - | - | -
MAR09655: transport of glcnac-alpha-1,4-core 2 (cytosol to extracellular) | glcnac-alpha-1,4-core 2 [cytosol] ⇌ glcnac-alpha-1,4-core 2 [extracellular] | several | - | - | -
MAR09669: transport of core 5 (cytosol to Golgi apparatus) | core 5 [Golgi apparatus] ⇌ core 5 [cytosol] | several | - | - | -
MAR09660: transport of core 5 (cytosol to extracellular) | core 5 [cytosol] ⇌ core 5 [extracellular] | several | - | - | -
MAR09670: transport of core 7 (cytosol to Golgi apparatus) | core 7 [Golgi apparatus] ⇌ core 7 [cytosol] | several | - | - | -
MAR09661: transport of core 7 (cytosol to extracellular) | core 7 [cytosol] ⇌ core 7 [extracellular] | several | - | - | -
MAR09671: transport of core 8 (cytosol to Golgi apparatus) | core 8 [Golgi apparatus] ⇌ core 8 [cytosol] | several | - | - | -
MAR09662: transport of core 8 (cytosol to extracellular) | core 8 [cytosol] ⇌ core 8 [extracellular] | several | - | - | -
MAR09672: transport of fatty acid pool (cytosol to lysosome) | fatty acid pool [lysosome] → fatty acid pool [cytosol] | several | - | - | -
MAR08720: transport of fatty acid pool (cytosol to extracellular) | fatty acid pool [cytosol] → fatty acid pool [extracellular] | several | - | - | -
MAR10039: fatty acid pool transport (Cytosol to Peroxisome) | fatty acid pool [cytosol] ⇌ fatty acid pool [peroxisome] | several | - | - | -
MAR09673: transport of tetrahydrobiopterin (cytosol to nucleus) | tetrahydrobiopterin [nucleus] ⇌ tetrahydrobiopterin [cytosol] | several | - | - | -
MAR10489: Transport of 5,6,7,8-Tetrahydrobiopterin | tetrahydrobiopterin [cytosol] ⇌ tetrahydrobiopterin [extracellular] | several | - | - | 24870542
MAR09675: transport of glycolate (cytosol to mitochondria) | glycolate [mitochondria] ⇌ glycolate [cytosol] | several | - | - | -
MAR07705: transport of glycolate (cytosol to peroxisome) | glycolate [cytosol] → glycolate [peroxisome] | several | - | PXMP2 | 19352492
MAR10360: Diffusion of Glycolate | glycolate [cytosol] ⇌ glycolate [extracellular] | several | - | - | -
MAR09676: transport of indoleacetate (cytosol to mitochondria) | indoleacetate [mitochondria] ⇌ indoleacetate [cytosol] | several | - | - | -
MAR10378: Transport of Indole-3-Acetate | indoleacetate [cytosol] ⇌ indoleacetate [extracellular] | several | - | - | -
MAR09677: transport of L-1-pyrroline-3-hydroxy-5-carboxylate (cytosol to mitochondria) | L-1-pyrroline-3-hydroxy-5-carboxylate [mitochondria] ⇌ L-1-pyrroline-3-hydroxy-5-carboxylate [cytosol] | several | - | - | -
MAR09680: transport of OAA (cytosol to peroxisome) | OAA [peroxisome] ⇌ OAA [cytosol] | several | - | PXMP2 | 19352492
MAR10392: Transport of Oxaloacetate, Proton Symport | H+ [cytosol] + OAA [cytosol] ⇌ H+ [extracellular] + OAA [extracellular] | several | - | - | 10722937
MAR09716: transport of deoxycholoyl-CoA (cytosol to endoplasmic reticulum) | deoxycholoyl-CoA [endoplasmic reticulum] ⇌ deoxycholoyl-CoA [cytosol] | several | - | - | -
MAR01836: transport of deoxycholoyl-CoA (cytosol to peroxisome) | deoxycholoyl-CoA [cytosol] ⇌ deoxycholoyl-CoA [peroxisome] | several | - | - | -
MAR09720: transport of dolichol (cytosol to extracellular) | dolichol [cytosol] → dolichol [extracellular] | several | - | - | -
MAR09723: Transport of 3-Hydroxyanthranilate | 3-hydroxyanthranilate [extracellular] ⇌ 3-hydroxyanthranilate [cytosol] | several | - | - | -
MAR09724: transport of phosphatidate-LD-PC pool (cytosol to endoplasmic reticulum) | phosphatidate-LD-PC pool [endoplasmic reticulum] → phosphatidate-LD-PC pool [cytosol] | several | - | - | -
MAR09725: exchange of NADP+ and NADPH (cytosol to nucleus) | NADP+ [cytosol] + NADPH [nucleus] ⇌ NADP+ [nucleus] + NADPH [cytosol] | several | - | - | -
MAR09728: transport of glycogen (cytosol to extracellular) | glycogen [cytosol] ⇌ glycogen [extracellular] | several | - | - | -
MAR09732: transport of glycophosphatidylinositol... (cytosol to endoplasmic reticulum) | glycophosphatidylinositol-(GPI)-anchored-protein-precursor [endoplasmic reticulum] ⇌ glycophosphatidylinositol-(GPI)-anchored-protein-precursor [cytosol] | several | - | - | -
MAR09731: transport of glycophosphatidylinositol... (cytosol to extracellular) | glycophosphatidylinositol-(GPI)-anchored-protein-precursor [cytosol] ⇌ glycophosphatidylinositol-(GPI)-anchored-protein-precursor [extracellular] | several | - | - | -
MAR09738: transport of (10Z)-heptadecenoic acid (cytosol to lysosome) | (10Z)-heptadecenoic acid [lysosome] → (10Z)-heptadecenoic acid [cytosol] | several | - | - | -
MAR09739: transport of (11Z,14Z)-eicosadienoic acid (cytosol to lysosome) | (11Z,14Z)-eicosadienoic acid [lysosome] → (11Z,14Z)-eicosadienoic acid [cytosol] | several | - | - | -
MAR09740: transport of (11Z,14Z,17Z)-eicosatrienoic acid (cytosol to lysosome) | (11Z,14Z,17Z)-eicosatrienoic acid [lysosome] → (11Z,14Z,17Z)-eicosatrienoic acid [cytosol] | several | - | - | -
MAR09741: transport of (13Z)-eicosenoic acid (cytosol to lysosome) | (13Z)-eicosenoic acid [lysosome] → (13Z)-eicosenoic acid [cytosol] | several | - | - | -
MAR09742: transport of (13Z)-octadecenoic acid (cytosol to lysosome) | (13Z)-octadecenoic acid [lysosome] → (13Z)-octadecenoic acid [cytosol] | several | - | - | -
MAR09743: transport of (13Z,16Z)-docosadienoic acid (cytosol to lysosome) | (13Z,16Z)-docosadienoic acid [lysosome] → (13Z,16Z)-docosadienoic acid [cytosol] | several | - | - | -
MAR09744: transport of (4Z,7Z,10Z,13Z,16Z)-DPA (cytosol to lysosome) | (4Z,7Z,10Z,13Z,16Z)-DPA [lysosome] → (4Z,7Z,10Z,13Z,16Z)-DPA [cytosol] | several | - | - | -
MAR09745: transport of (6Z,9Z)-octadecadienoic acid (cytosol to lysosome) | (6Z,9Z)-octadecadienoic acid [lysosome] → (6Z,9Z)-octadecadienoic acid [cytosol] | several | - | - | -
MAR09746: transport of (6Z,9Z,12Z,15Z,18Z)-TPA (cytosol to lysosome) | (6Z,9Z,12Z,15Z,18Z)-TPA [lysosome] → (6Z,9Z,12Z,15Z,18Z)-TPA [cytosol] | several | - | - | -
MAR09747: transport of (6Z,9Z,12Z,15Z,18Z,21Z)-THA (cytosol to lysosome) | (6Z,9Z,12Z,15Z,18Z,21Z)-THA [lysosome] → (6Z,9Z,12Z,15Z,18Z,21Z)-THA [cytosol] | several | - | - | -